A KEGG organism pathway
Organism: Anaplasma phagocytophilum JM (Prokaryotes > Bacteria > Alphaproteobacteria > Anaplasma)
Genes are placed on KEGG's reference pathway by orthology. The organism may not use every step.

Genes:
secA (WSQ_05495): preprotein translocase subunit SecA [K03070; EC 7.4.2.8]
WSQ_00475: preprotein translocase subunit SecB [K03071]
WSQ_06380: preprotein translocase subunit SecD [K03072]
WSQ_04760: preprotein translocase subunit SecE [K03073]
WSQ_06205: preprotein translocase subunit SecF [K03074]
WSQ_00180: preprotein translocase subunit SecG [K03075]
WSQ_01420: preprotein translocase subunit SecY [K03076]
WSQ_01670: signal recognition particle subunit SRP54 [K03106; EC 3.6.5.4]
WSQ_05725: fused signal recognition particle receptor [K03110]
WSQ_04555: sec-independent protein translocase protein TatA [K03116]
WSQ_02660: sec-independent protein translocase protein TatB [K03117]
WSQ_02165: sec-independent protein translocase protein TatC [K03118]
WSQ_06550: type IV secretion system protein VirB10 [K03195]
WSQ_06545: type IV secretion system protein VirB11 [K03196; EC 7.4.2.8]
WSQ_01800: type IV secretion system protein VirB3 [K03198]
WSQ_06540: type IV secretion system protein VirD4 [K03205; EC 7.4.2.8]
WSQ_05045: preprotein translocase subunit YajC [K03210]
WSQ_05140: outer membrane protein [K12340]

This pathway is Bacterial secretion system - Anaplasma phagocytophilum JM.
KEGG pathway apha03070
Class: Environmental Information Processing > Membrane transport
